# De Novo Triacylglycerol Biosynthesis TG(22:1(13Z)/20:0/22:4(7Z,10Z,13Z,16Z)) (SMP0023461, PW024336)

Organism: Homo sapiens
Category: Metabolic

## Description
A triglyceride (TG, triacylglycerol, TAG, or triacylglyceride) is an ester derived from glycerol and three fatty acids. Triglycerides are the main constituents of body fat in humans and other animals, as well as vegetable fat. They are also present in the blood to enable the bidirectional transference of adipose fat and blood glucose from the liver, and are a major component of human skin oils. (Wikipedia) De novo biosynthesis of triglycerides is also known as the phosphatidic acid pathway, and it is mainly associated with the liver and adipose tissue. All membrane-localized enzymes are coloured dark green in the image. First, dihydroxyacetone phosphate (or glycerone phosphate) from glycolysis is used by the cytosolic enzyme glycerol-3-phosphate dehydrogenase [NAD(+)] to synthesize sn-glycerol 3-phosphate. Second, the mitochondrial outer membrane enzyme glycerol-3-phosphate acyltransferase esterifies an acyl-group to the sn-1 position of sn-glycerol 3-phosphate to form 1-acyl-sn-glycerol 3-phosphate (lysophosphatidic acid or LPA). The next three steps are localized to the endoplasmic reticulum membrane. The enzyme 1-acyl-sn-glycerol-3-phosphate acyltransferase converts LPA into phosphatidic acid (1,2-diacyl-sn-glycerol 3-phosphate) by esterifying an acyl-group to the sn-2 position of the glycerol backbone. Next, magnesium-dependent phosphatidate phosphatase catalyzes the conversion of phosphatidic acid into diacylglycerol. Last, the enzyme diacylglycerol O-acyltransferase synthesizes triacylglycerol from diacylglycerol and a fatty acyl-CoA.

## Reactions
1. NADH + Dihydroxyacetone phosphate + Hydrogen Ion => NAD + Glycerol 3-phosphate; catalysed by Glycerol-3-phosphate dehydrogenase [NAD(+)], cytoplasmic (GPD1)
2. Glycerol 3-phosphate + Erucoyl-CoA => Coenzyme A + LPA(22:1(13Z)/0:0); catalysed by Glycerol-3-phosphate acyltransferase 1, mitochondrial (GPAM)
3. Eicosanoyl-CoA + LPA(22:1(13Z)/0:0) => Coenzyme A + PA(22:1(13Z)/20:0); catalysed by 1-acyl-sn-glycerol-3-phosphate acyltransferase alpha (AGPAT1)
4. Water + PA(22:1(13Z)/20:0) => DG(22:1(13Z)/20:0/0:0) + Phosphate; catalysed by Phosphatidate phosphatase LPIN1 (LPIN1)
5. DG(22:1(13Z)/20:0/0:0) + Adrenoyl-CoA => Coenzyme A + TG(22:1(13Z)/20:0/22:4(7Z,10Z,13Z,16Z)); catalysed by Diacylglycerol O-acyltransferase 1 (DGAT1)

## Linked pathways
Glycolysis via Dihydroxyacetone phosphate

## Proteins
Glycerol-3-phosphate acyltransferase 1, mitochondrial (GPAM, Q9HCL2); Glycerol-3-phosphate dehydrogenase [NAD(+)], cytoplasmic (GPD1, P21695); 1-acyl-sn-glycerol-3-phosphate acyltransferase alpha (AGPAT1, Q99943); Diacylglycerol O-acyltransferase 1 (DGAT1, O75907); Phosphatidate phosphatase LPIN1 (LPIN1, Q14693)

## Metabolites
Adrenoyl-CoA; Coenzyme A; DG(22:1(13Z)/20:0/0:0); Dihydroxyacetone phosphate; Eicosanoyl-CoA; Erucoyl-CoA; Glycerol 3-phosphate; Hydrogen Ion; LPA(22:1(13Z)/0:0); NAD; NADH; PA(22:1(13Z)/20:0); Phosphate; TG(22:1(13Z)/20:0/22:4(7Z,10Z,13Z,16Z)); Water

## References
PMID 18238778, PMID 21873652, PMID 16214399, PMID 8944226, PMID 24549054, PMID 7772607, PMID 14702039, PMID 17974005